Lactobacillus plantarum strain RI-190 (Tjmoutinho/Lactobacillus): Methane metabolism
Organism: Lactiplantibacillus plantarum
3 reactions and 5 genes.
The model file names no subsystems; reactions are grouped by the subsystem or pathway that their identifiers have in BiGG, VMH, KEGG or MetaCyc, so a group may be only a fragment of its pathway.

1. ATP:D-fructose-6-phosphate 1-phosphotransferase (rxn00545_c), EC 2.7.1.11
   ATP + D-fructose-6-phosphate ⇌ ADP + H+ + D-fructose-1,6-bisphosphate  (cytosol)
   Genes: 1590_._361_._peg_._416 or (1590_._361_._peg_._1255 or 1590_._361_._peg_._1311)

2. D-Fructose-1,6-bisphosphate 1-phosphohydrolase (rxn00549_c), EC 3.1.3.11
   H2O + D-fructose-1,6-bisphosphate → Phosphate + D-fructose-6-phosphate  (cytosol)
   Genes: 1590_._361_._peg_._1689

3. D-fructose-1,6-bisphosphate D-glyceraldehyde-3-phosphate-lyase (glycerone-phosphate-forming) (rxn00786_c), EC 4.1.2.13
   D-fructose-1,6-bisphosphate ⇌ Glycerone-phosphate + Glyceraldehyde3-phosphate  (cytosol)
   Genes: 1590_._361_._peg_._1473